Phenylalanine metabolism in Saccharomyces cerevisiae S288C
Subsystem of The Consensus Genome-Scale Metabolic Model of Yeast (hongzhonglu/digital_cell_course), a genome-scale metabolic model of Saccharomyces cerevisiae S288C. It holds 5 reactions and 9 genes.

reaction | equation | compartment | EC | gene rule | PMID
r_0169: aldehyde dehydrogenase (2-phenylethanol, NAD) | H+ + NADH + phenylacetaldehyde => 2-phenylethanol + NAD | cytoplasm | 1.1.1.-, 1.1.1.1, 1.1.1.284 | ADH5 [YBR145W] or SFA1 [YDL168W] or ADH1 [YOL086C] | 12702265
r_0170: aldehyde dehydrogenase (2-phenylethanol, NAD) | H+ + NADH + phenylacetaldehyde => 2-phenylethanol + NAD | mitochondrion | 1.1.1.1 | ADH4 [YGL256W] or ADH3 [YMR083W] | 12499363
r_0171: aldehyde dehydrogenase (2-phenylethanol, NADP) | H+ + NADPH + phenylacetaldehyde => 2-phenylethanol + NADP(+) | cytoplasm | 1.1.1.2 | ADH7 [YCR105W] or ADH6 [YMR318C] | 11742541, 12423374
r_0185: aldehyde dehydrogenase (phenylacetaldehyde, NAD) | H2O + NAD + phenylacetaldehyde => 2 H+ + NADH + phenylacetic acid | cytoplasm | 1.2.1.3 | ALD3 [YMR169C] or ALD2 [YMR170C] | 8801420
r_4568: R06790 | H+ + phenylacetic acid => 4-hydroxyphenyl acetate | cytoplasm | - | - | -

Genes: ADH5, SFA1, ADH1, ADH4, ADH3, ADH7, ADH6, ALD3, ALD2